Pathway: Metabolic pathways - Saccharopolyspora erythraea (part 8 of 10)
KEGG pathway sen01100
Organism: Saccharopolyspora erythraea (Prokaryotes > Bacteria > Actinomycetota > Saccharopolyspora)
The steps and any description are KEGG's general ones. This genome's genes are matched to them by orthology.

[Further reactions]
* AMP <=> Adenine. AMP + Diphosphate <=> Adenine + 5-Phospho-alpha-D-ribose 1-diphosphate (R00190, EC 2.4.2.7). Catalysed by adenine phosphoribosyltransferase: apt (SACE_2027).
* P1,P4-Bis(5'-adenosyl)tetraphosphate <=> ADP. ADP + ATP <=> Orthophosphate + P1,P4-Bis(5'-adenosyl)tetraphosphate (R00126, EC 2.7.7.53). Catalysed by ATP adenylyltransferase: SACE_2005.
* ATP <=> 3',5'-Cyclic AMP. ATP <=> 3',5'-Cyclic AMP + Diphosphate (R00089, EC 4.6.1.1). Catalysed by adenylate cyclase: cya.
* 3',5'-Cyclic AMP <=> AMP. 3',5'-Cyclic AMP + H2O <=> AMP (R00191, EC 3.1.4.53). Catalysed by 3',5'-cyclic-AMP phosphodiesterase: cpdA (SACE_0382).
* dATP <=> dADP. dATP + Pyruvate <=> dADP + Phosphoenolpyruvate (R01138, EC 2.7.1.40). Catalysed by pyruvate kinase: pyk3.
* dADP <=> dAMP. ATP + dAMP <=> ADP + dADP (R01547, EC 2.7.4.3). Catalysed by adenylate kinase: adk.
* dAMP <=> Deoxyadenosine. dAMP + H2O <=> Deoxyadenosine + Orthophosphate (R02088, EC 3.1.3.5). Catalysed by 5'-nucleotidase: SACE_4720; 5'-nucleotidase: SACE_0574.
* Deoxyadenosine <=> Deoxyinosine. Deoxyadenosine + H2O <=> Deoxyinosine + Ammonia (R02556, EC 3.5.4.4). Catalysed by adenosine deaminase: add.
* Deoxyadenosine <=> Adenine. Deoxyadenosine + Orthophosphate <=> Adenine + 2-Deoxy-D-ribose 1-phosphate (R02557, EC 2.4.2.1). Catalysed by purine-nucleoside phosphorylase: deoD.
* Dimethyl sulfone <=> Methanesulfonic acid. Dimethyl sulfone + 2 Reduced FMN + 2 Oxygen <=> Methanesulfonic acid + Formaldehyde + 2 FMN + 2 H2O (R10203, EC 1.14.14.35). Catalysed by dimethylsulfone monooxygenase: msuD (SACE_4062).
* Methanesulfonic acid <=> Sulfite. Methanesulfonic acid + Reduced FMN + Oxygen <=> FMN + Sulfite + H2O + Formaldehyde (R10206, EC 1.14.14.34, 1.14.14.5). Catalysed by FMN reductase: SACE_0288, SACE_3963, SACE_3968; alkanesulfonate monooxygenase: ssuD1 (SACE_5179).
* L-Methionine <=> Methanethiol. L-Methionine + H2O <=> Methanethiol + Ammonia + 2-Oxobutanoate (R00654, EC 4.4.1.11). Catalysed by methionine-gamma-lyase: megL (SACE_3377).
* Cob(I)yrinate a,c diamide <=> Adenosyl cobyrinate a,c diamide. Cob(I)yrinate a,c diamide + ATP <=> Adenosyl cobyrinate a,c diamide + Triphosphate (R05220, EC 2.5.1.17). Catalysed by cob(I)alamin adenosyltransferase: SACE_6271; cob(I)alamin adenosyltransferase: SACE_5964.
* 1-(5'-Phosphoribosyl)-5-amino-4-imidazolecarboxamide <=> 5-Amino-4-imidazolecarboxyamide. 1-(5'-Phosphoribosyl)-5-amino-4-imidazolecarboxamide + Diphosphate <=> 5-Amino-4-imidazolecarboxyamide + 5-Phospho-alpha-D-ribose 1-diphosphate (R04378, EC 2.4.2.7). Catalysed by adenine phosphoribosyltransferase: apt.
* Inosine <=> Hypoxanthine. Inosine + H2O <=> Hypoxanthine + D-Ribose (R01770, EC 3.2.2.2). Catalysed by inosine/uridine nucleosidase: ybeK (SACE_1231).
* Hypoxanthine <=> Adenine. Adenine + H2O <=> Hypoxanthine + Ammonia (R01244, EC 3.5.4.2). Catalysed by adenine deaminase: add (SACE_1513).
* Hypoxanthine <=> Deoxyinosine. Deoxyinosine + Orthophosphate <=> Hypoxanthine + 2-Deoxy-D-ribose 1-phosphate (R02748, EC 2.4.2.1). Catalysed by purine-nucleoside phosphorylase: deoD.
* IMP <=> Hypoxanthine. IMP + Diphosphate <=> Hypoxanthine + 5-Phospho-alpha-D-ribose 1-diphosphate (R01132, EC 2.4.2.8). Catalysed by hypoxanthine phosphoribosyltransferase: hpt.
* IMP <=> GMP. IMP + Ammonia + NADP+ <=> GMP + NADPH + H+ (R01134, EC 1.7.1.7). Catalysed by GMP reductase: guaB2 (SACE_0914).
* Dimethylallyl diphosphate <=> tRNA containing 6-isopentenyladenosine. Dimethylallyl diphosphate + tRNA adenine <=> Diphosphate + tRNA containing 6-isopentenyladenosine (R01122, EC 2.5.1.75). Catalysed by tRNA dimethylallyltransferase: miaA (SACE_1752).
* 3-Methyl-2-oxobutanoic acid <=> L-Valine. L-Valine + Pyruvate <=> 3-Methyl-2-oxobutanoic acid + L-Alanine (R01215, EC 2.6.1.66). Catalysed by valine--pyruvate aminotransferase: avtA (SACE_4564).
* 3-Methyl-2-oxobutanoic acid <=> [Dihydrolipoyllysine-residue (2-methylpropanoyl)transferase] S-(2-methylpropanoyl)dihydrolipoyllysine. 3-Methyl-2-oxobutanoic acid + Enzyme N6-(lipoyl)lysine <=> [Dihydrolipoyllysine-residue (2-methylpropanoyl)transferase] S-(2-methylpropanoyl)dihydrolipoyllysine + CO2 (R01701, EC 1.2.4.4). Catalysed by 2-oxoisovalerate dehydrogenase E1 component subunit alpha: pdhA2, bkdA, SACE_7294; 2-oxoisovalerate dehydrogenase E1 component subunit beta: pdhB1, pdhB2; 2-oxoisovalerate dehydrogenase E1 component: SACE_3884.
* 2-Oxobutanoate <=> 2-(alpha-Hydroxypropyl)thiamine diphosphate. 2-Oxobutanoate + Thiamin diphosphate <=> 2-(alpha-Hydroxypropyl)thiamine diphosphate + CO2 (R10996, EC 1.2.4.4). Catalysed by 2-oxoisovalerate dehydrogenase E1 component subunit alpha: pdhA2, bkdA, SACE_7294; 2-oxoisovalerate dehydrogenase E1 component subunit beta: pdhB1, pdhB2; 2-oxoisovalerate dehydrogenase E1 component: SACE_3884.
* 2-(alpha-Hydroxypropyl)thiamine diphosphate <=> Enzyme N6-(S-propyldihydrolipoyl)lysine. 2-(alpha-Hydroxypropyl)thiamine diphosphate + Enzyme N6-(lipoyl)lysine <=> Enzyme N6-(S-propyldihydrolipoyl)lysine + Thiamin diphosphate (R10997, EC 1.2.4.4). Catalysed by 2-oxoisovalerate dehydrogenase E1 component subunit alpha: pdhA2, bkdA, SACE_7294; 2-oxoisovalerate dehydrogenase E1 component subunit beta: pdhB1, pdhB2; 2-oxoisovalerate dehydrogenase E1 component: SACE_3884.
* (S)-3-Methyl-2-oxopentanoic acid <=> [Dihydrolipoyllysine-residue (2-methylpropanoyl)transferase] S-(2-methylbutanoyl)dihydrolipoyllysine. (S)-3-Methyl-2-oxopentanoic acid + Enzyme N6-(lipoyl)lysine <=> [Dihydrolipoyllysine-residue (2-methylpropanoyl)transferase] S-(2-methylbutanoyl)dihydrolipoyllysine + CO2 (R04225, EC 1.2.4.4). Catalysed by 2-oxoisovalerate dehydrogenase E1 component subunit alpha: pdhA2, bkdA, SACE_7294; 2-oxoisovalerate dehydrogenase E1 component subunit beta: pdhB1, pdhB2; 2-oxoisovalerate dehydrogenase E1 component: SACE_3884.
* (S)-2-Methylbutanoyl-CoA <=> [Dihydrolipoyllysine-residue (2-methylpropanoyl)transferase] S-(2-methylbutanoyl)dihydrolipoyllysine. (S)-2-Methylbutanoyl-CoA + Enzyme N6-(dihydrolipoyl)lysine <=> CoA + [Dihydrolipoyllysine-residue (2-methylpropanoyl)transferase] S-(2-methylbutanoyl)dihydrolipoyllysine (R03174, EC 2.3.1.168). Catalysed by 2-oxoisovalerate dehydrogenase E2 component (dihydrolipoyl transacylase): bkdC2, bkdC1.
* D-Fructose <=> D-Fructose 6-phosphate. ATP + D-Fructose <=> ADP + D-Fructose 6-phosphate (R00760, EC 2.7.1.4). Catalysed by fructokinase: cscK (SACE_0647).
* D-Fructose 1-phosphate <=> Glycerone phosphate. D-Fructose 1-phosphate <=> Glycerone phosphate + D-Glyceraldehyde (R02568, EC 4.1.2.13). Catalysed by fructose 1,6-bisphosphate aldolase/phosphatase: SACE_2420; fructose-bisphosphate aldolase, class II: agaY, fba.
* D-Fructose 1-phosphate <=> D-Fructose 1,6-bisphosphate. ATP + D-Fructose 1-phosphate <=> ADP + D-Fructose 1,6-bisphosphate (R13203, EC 2.7.1.56). Catalysed by 1-phosphofructokinase: fruB (SACE_2273).
* D-Fructose <=> D-Fructose 1-phosphate. Protein N(pi)-phospho-L-histidine + D-Fructose <=> Protein histidine + D-Fructose 1-phosphate (R03232, EC 2.7.1.202). Catalysed by fructose PTS system EIIA component: fruA (SACE_2274); fructose PTS system EIIBC or EIIC component: SACE_2275.
* alpha-D-Glucose <=> beta-D-Glucose (R01602, EC 5.1.3.3). Catalysed by aldose 1-epimerase: yihR.
* beta-D-Glucose <=> beta-D-Glucose 6-phosphate. ATP + beta-D-Glucose <=> ADP + beta-D-Glucose 6-phosphate (R01600, EC 2.7.1.2). Catalysed by glucokinase: glk, nagC4.
* beta-D-Glucose <=> beta-D-Glucose 6-phosphate. Polyphosphate + beta-D-Glucose <=> Polyphosphate + beta-D-Glucose 6-phosphate (R02187, EC 2.7.1.63). Catalysed by polyphosphate glucokinase: ppgK.
* alpha-D-Glucose <=> Dextrin. Dextrin + H2O <=> D-Glucose + Dextrin (R01791, EC 3.2.1.3). Catalysed by glucoamylase: SACE_6308.
* alpha-D-Glucose 6-phosphate <=> alpha-D-Glucose. Protein N(pi)-phospho-L-histidine + D-Glucose <=> Protein histidine + alpha-D-Glucose 6-phosphate (R02738, EC 2.7.1.199). Catalysed by sugar PTS system EIIA component: SACE_2062.
* CTP <=> CMP. CTP + H2O <=> CMP + Diphosphate (R00515, EC 3.6.1.-). Catalysed by nucleoside triphosphate pyrophosphatase: SACE_6507.
* CMP <=> Cytidine. CMP + H2O <=> Cytidine + Orthophosphate (R00511, EC 3.1.3.5). Catalysed by 5'-nucleotidase: SACE_4720; 5'-nucleotidase: SACE_0574.
* Cytidine <=> Uridine. Cytidine + H2O <=> Uridine + Ammonia (R01878, EC 3.5.4.5). Catalysed by cytidine deaminase: cdd (SACE_6576).
* Uridine <=> Uracil. Uridine + H2O <=> Uracil + D-Ribose (R01080, EC 3.2.2.3). Catalysed by inosine/uridine nucleosidase: ybeK.
* Uracil <=> Cytosine. Cytosine + H2O <=> Uracil + Ammonia (R00974, EC 3.5.4.1). Catalysed by cytosine/creatinine deaminase: codA (SACE_5196); cytosine/creatinine deaminase: codA (SACE_2115).
* 3-Oxo-3-ureidopropanoate <=> Malonate. 3-Oxo-3-ureidopropanoate + H2O <=> Malonate + Urea (R07629, EC 3.5.1.95). Catalysed by ureidomalonase: SACE_1914.
* Uracil <=> Pseudouridine 5'-phosphate. Uracil + D-Ribose 5-phosphate <=> Pseudouridine 5'-phosphate + H2O (R01055, EC 4.2.1.70). Catalysed by pseudouridylate synthase: indA (SACE_1229).
* CMP <=> Cytidine. ATP + Cytidine <=> ADP + CMP (R00513, EC 2.7.1.48). Catalysed by uridine kinase: SACE_1035.
* CMP <=> Cytidine. UTP + Cytidine <=> UDP + CMP (R00516). Catalysed by uridine kinase: SACE_1035.
* CMP <=> Cytidine. GTP + Cytidine <=> GDP + CMP (R00517, EC 2.7.1.48). Catalysed by uridine kinase: SACE_1035.
* CMP <=> Cytidine. dATP + Cytidine <=> dADP + CMP (R01548). Catalysed by uridine kinase: SACE_1035.
* CMP <=> Cytidine. dGTP + Cytidine <=> dGDP + CMP (R02091). Catalysed by uridine kinase: SACE_1035.
* CMP <=> Cytidine. dCTP + Cytidine <=> dCDP + CMP (R02371). Catalysed by uridine kinase: SACE_1035.
* CMP <=> Cytidine. dUTP + Cytidine <=> dUDP + CMP (R02372). Catalysed by uridine kinase: SACE_1035.
* CDP <=> CMP. ATP + CMP <=> ADP + CDP (R00512, EC 2.7.4.25). Catalysed by CMP/dCMP kinase: cmk (SACE_5234).
* dCTP <=> dUTP. dCTP + H2O <=> dUTP + Ammonia (R02325, EC 3.5.4.13). Catalysed by dCTP deaminase: dcd (SACE_7224).
* dUDP <=> dUMP. ATP + dUMP <=> ADP + dUDP (R02098, EC 2.7.4.9). Catalysed by dTMP kinase: tmk.
* (S)-5-Amino-3-oxohexanoic acid <=> L-3-Aminobutyryl-CoA. (S)-5-Amino-3-oxohexanoic acid + Acetyl-CoA <=> L-3-Aminobutyryl-CoA + Acetoacetate (R10564, EC 2.3.1.247). Catalysed by 3-keto-5-aminohexanoate cleavage enzyme: SACE_7114.
* D-Proline <=> 1-Pyrroline-2-carboxylate. D-Proline + Oxygen <=> 1-Pyrroline-2-carboxylate + Hydrogen peroxide (R02894, EC 1.4.3.3). Catalysed by D-amino-acid oxidase: aao.
* L-Serine <=> D-Serine (R00589, EC 5.1.1.10). Catalysed by amino-acid racemase: racX.
* L-Serine <=> Dehydroalanine. L-Serine <=> Dehydroalanine + H2O (R00590, EC 4.3.1.17). Catalysed by L-serine dehydratase: sdaA.
* L-Serine <=> L-Cysteine. L-Serine + Hydrogen sulfide <=> L-Cysteine + H2O (R00891, EC 4.2.1.22). Catalysed by cystathionine beta-synthase: cysM2.
* L-Serine <=> 5,10-Methylenetetrahydromethanopterin. L-Serine + 5,6,7,8-Tetrahydromethanopterin <=> 5,10-Methylenetetrahydromethanopterin + Glycine + H2O (R09099, EC 2.1.2.1). Catalysed by glycine hydroxymethyltransferase: glyA2.
* D-Glycerate <=> 2-Hydroxy-3-oxopropanoate. D-Glycerate + NAD+ <=> 2-Hydroxy-3-oxopropanoate + NADH + H+ (R01745, EC 1.1.1.60). Catalysed by 2-hydroxy-3-oxopropionate reductase: SACE_1936, SACE_6730.
* D-Glycerate <=> 2-Hydroxy-3-oxopropanoate. D-Glycerate + NADP+ <=> 2-Hydroxy-3-oxopropanoate + NADPH + H+ (R01747, EC 1.1.1.60). Catalysed by 2-hydroxy-3-oxopropionate reductase: SACE_1936, SACE_6730.
* Chitin <=> N-Acetyl-D-glucosamine. Chitin + H2O <=> N-Acetyl-D-glucosamine + Chitin (R01206, EC 3.2.1.14). Catalysed by chitinase: chiB (SACE_2232), chiC (SACE_3887), chiC (SACE_5287), chiA (SACE_5394), SACE_6557, SACE_6558.
* Chitin <=> Chitobiose. Chitin + H2O <=> Chitobiose + Chitin (R02334, EC 3.2.1.14). Catalysed by chitinase: chiB, chiC, chiA, SACE_6557, SACE_6558.
* Chitobiose <=> N-Acetyl-D-glucosamine. Chitobiose + H2O <=> 2 N-Acetyl-D-glucosamine (R00022, EC 3.2.1.52). Catalysed by beta-N-acetylhexosaminidase: nagA (SACE_0363); hexosaminidase: hexA.
* Uroporphyrinogen I <=> Coproporphyrinogen I. Uroporphyrinogen I <=> Coproporphyrinogen I + 4 CO2 (R04972, EC 4.1.1.37). Catalysed by uroporphyrinogen decarboxylase: hemE.
* Protoporphyrin <=> Magnesium protoporphyrin. ATP + Protoporphyrin + Magnesium cation + H2O <=> ADP + Orthophosphate + Magnesium protoporphyrin + 2 H+ (R03877, EC 6.6.1.1). Catalysed by magnesium chelatase subunit D: chlI (SACE_5965); magnesium chelatase subunit I: SACE_2215.
* Heme <=> Heme O. Heme + H2O + trans,trans-Farnesyl diphosphate <=> Heme O + Diphosphate (R07411, EC 2.5.1.141). Catalysed by heme o synthase: ctaB (SACE_1312), ctaB (SACE_2161).
* Heme O <=> Heme A. Heme O + H2O + 2 Acceptor <=> Heme A + 2 Reduced acceptor (R07412, EC 1.17.99.9). Catalysed by heme a synthase: ctaA (SACE_2168).
* Hydroxyproline <=> L-1-Pyrroline-3-hydroxy-5-carboxylate. Hydroxyproline + NAD+ <=> L-1-Pyrroline-3-hydroxy-5-carboxylate + NADH + H+ (R03291, EC 1.5.1.2). Catalysed by pyrroline-5-carboxylate reductase: proC.
* Hydroxyproline <=> L-1-Pyrroline-3-hydroxy-5-carboxylate. Hydroxyproline + NADP+ <=> L-1-Pyrroline-3-hydroxy-5-carboxylate + NADPH + H+ (R03293, EC 1.5.1.2). Catalysed by pyrroline-5-carboxylate reductase: proC.
* L-Proline <=> D-Proline (R01255, EC 5.1.1.4). Catalysed by proline racemase: SACE_3252.
* UMP <=> UTP. UTP + H2O <=> UMP + Diphosphate (R00662, EC 3.6.1.-). Catalysed by nucleoside triphosphate pyrophosphatase: SACE_6507.
* UMP <=> Uridine. UMP + H2O <=> Uridine + Orthophosphate (R00963, EC 3.1.3.5). Catalysed by 5'-nucleotidase: SACE_4720; 5'-nucleotidase: SACE_0574.
* UMP <=> Uracil. UMP + Diphosphate <=> Uracil + 5-Phospho-alpha-D-ribose 1-diphosphate (R00966, EC 2.4.2.9). Catalysed by uracil phosphoribosyltransferase: upp (SACE_6559); pyrimidine operon attenuation protein / uracil phosphoribosyltransferase: SACE_2078.
* UMP <=> Uridine. UTP + Uridine <=> UDP + UMP (R00967). Catalysed by uridine kinase: SACE_1035.
* UMP <=> Uridine. GTP + Uridine <=> GDP + UMP (R00968, EC 2.7.1.48). Catalysed by uridine kinase: SACE_1035.
* UMP <=> Uridine. ITP + Uridine <=> IDP + UMP (R00970). Catalysed by uridine kinase: SACE_1035.
* UMP <=> Uridine. dGTP + Uridine <=> dGDP + UMP (R01880). Catalysed by uridine kinase: SACE_1035.
* UMP <=> Uridine. dTTP + Uridine <=> dTDP + UMP (R02097). Catalysed by uridine kinase: SACE_1035.
* UMP <=> Uridine. dCTP + Uridine <=> dCDP + UMP (R02327). Catalysed by uridine kinase: SACE_1035.
* UMP <=> Uridine. dUTP + Uridine <=> dUDP + UMP (R02332). Catalysed by uridine kinase: SACE_1035.
* Thiamin diphosphate <=> Thiamin monophosphate. Thiamin diphosphate + H2O <=> Thiamin monophosphate + Orthophosphate (R00615, EC 3.6.1.-). Catalysed by ribosome biogenesis GTPase / thiamine phosphate phosphatase: SACE_6436, SACE_7050.
* Thiamin diphosphate <=> Thiamin triphosphate. Thiamin diphosphate + ADP <=> Thiamin triphosphate + AMP (R11319, EC 2.7.4.3). Catalysed by adenylate kinase: adk.
* 1-Phosphatidyl-D-myo-inositol <=> Inositol 1-phosphate. 1-Phosphatidyl-D-myo-inositol + H2O <=> Inositol 1-phosphate + 1,2-Diacyl-sn-glycerol (R03332, EC 3.1.4.3). Catalysed by phospholipase C: plcN (SACE_5775).
* Inositol 1-phosphate <=> myo-Inositol. Inositol 1-phosphate + H2O <=> myo-Inositol + Orthophosphate (R01185, EC 3.1.3.25). Catalysed by myo-inositol-1(or 4)-monophosphatase: suhB.
* myo-Inositol <=> 2,4,6/3,5-Pentahydroxycyclohexanone. myo-Inositol + NAD+ <=> 2,4,6/3,5-Pentahydroxycyclohexanone + NADH + H+ (R01183, EC 1.1.1.18). Catalysed by myo-inositol 2-dehydrogenase / D-chiro-inositol 1-dehydrogenase: iolG (SACE_2980), idhA2 (SACE_3276), iolG (SACE_4537), iolG (SACE_4657), iolG (SACE_5193).
* 2,4,6/3,5-Pentahydroxycyclohexanone <=> 3D-3,5/4-Trihydroxycyclohexane-1,2-dione. 2,4,6/3,5-Pentahydroxycyclohexanone <=> 3D-3,5/4-Trihydroxycyclohexane-1,2-dione + H2O (R02782, EC 4.2.1.44). Catalysed by inosose dehydratase: SACE_3277, iolE (SACE_4659), iolE (SACE_5192).
* 3D-3,5/4-Trihydroxycyclohexane-1,2-dione <=> 5-Deoxy-D-glucuronate. 3D-3,5/4-Trihydroxycyclohexane-1,2-dione + H2O <=> 5-Deoxy-D-glucuronate (R08603, EC 3.7.1.22). Catalysed by 3D-(3,5/4)-trihydroxycyclohexane-1,2-dione acylhydrolase (decyclizing): SACE_5186.
* 5-Deoxy-D-glucuronate <=> 2-Deoxy-5-keto-D-gluconic acid (R08503, EC 5.3.1.30). Catalysed by 5-deoxy-glucuronate isomerase: SACE_5187.
* Menaquinone <=> Menaquinol. Menaquinone + H+ + NADH <=> Menaquinol + NAD+ (R02964, EC 1.6.5.2). Catalysed by NAD(P)H dehydrogenase (quinone): wrbA (SACE_2881), SACE_2898, wrbA (SACE_4002).
* 4-Hydroxybenzoate <=> 4-Hydroxybenzaldehyde. 4-Hydroxybenzaldehyde + NAD+ + H2O <=> 4-Hydroxybenzoate + NADH + H+ (R01293, EC 1.2.1.28). Catalysed by benzaldehyde dehydrogenase (NAD): mdlD.
* 4-Hydroxybenzoate <=> 3,4-Dihydroxybenzoate. 4-Hydroxybenzoate + Oxygen + NADPH + H+ <=> 3,4-Dihydroxybenzoate + NADP+ + H2O (R01298, EC 1.14.13.2). Catalysed by p-hydroxybenzoate 3-monooxygenase: pobA (SACE_0822), pobA (SACE_4035).
* 2-Polyprenyl-6-methoxy-1,4-benzoquinone <=> 2-Polyprenyl-3-methyl-6-methoxy-1,4-benzoquinone. 2-Polyprenyl-6-methoxy-1,4-benzoquinone + S-Adenosyl-L-methionine <=> 2-Polyprenyl-3-methyl-6-methoxy-1,4-benzoquinone + S-Adenosyl-L-homocysteine (R08774). Catalysed by demethylmenaquinone methyltransferase / 2-methoxy-6-polyprenyl-1,4-benzoquinol methylase: ubiE.
* Links Ubiquinol and Ubiquinone. 2 Ubiquinol + Oxygen + 4 H+ <=> 2 Ubiquinone + 2 H2O + 4 H+ (R11325, EC 7.1.1.7). Catalysed by cytochrome bd ubiquinol oxidase subunit I: SACE_0142, cydA (SACE_2955); cytochrome bd ubiquinol oxidase subunit II: cydB (SACE_0143), cydB (SACE_2956).
* L-Homocysteine <=> L-Methionine. S-Methyl-L-methionine + L-Homocysteine <=> 2 L-Methionine (R11063, EC 2.1.1.10). Catalysed by homocysteine S-methyltransferase: mmuM (SACE_3890).
* meso-2,6-Diaminoheptanedioate <=> UDP-N-acetylmuramoyl-L-alanyl-gamma-D-glutamyl-meso-2,6-diaminopimelate. ATP + UDP-N-acetylmuramoyl-L-alanyl-D-glutamate + meso-2,6-Diaminoheptanedioate <=> ADP + Orthophosphate + UDP-N-acetylmuramoyl-L-alanyl-gamma-D-glutamyl-meso-2,6-diaminopimelate (R02788, EC 6.3.2.13). Catalysed by UDP-N-acetylmuramoyl-L-alanyl-D-glutamate--2,6-diaminopimelate ligase: murE (SACE_5856).
* UDP-N-acetylmuramoyl-L-alanyl-gamma-D-glutamyl-meso-2,6-diaminopimelate <=> UDP-N-acetylmuramoyl-L-alanyl-D-glutamyl-6-carboxy-L-lysyl-D-alanyl-D-alanine. ATP + UDP-N-acetylmuramoyl-L-alanyl-gamma-D-glutamyl-meso-2,6-diaminopimelate + D-Alanyl-D-alanine <=> ADP + Orthophosphate + UDP-N-acetylmuramoyl-L-alanyl-D-glutamyl-6-carboxy-L-lysyl-D-alanyl-D-alanine (R04617, EC 6.3.2.10). Catalysed by UDP-N-acetylmuramoyl-tripeptide--D-alanyl-D-alanine ligase: murF (SACE_5855).
* UDP-N-acetylmuramoyl-L-alanyl-D-glutamyl-6-carboxy-L-lysyl-D-alanyl-D-alanine <=> Undecaprenyl-diphospho-N-acetylmuramoyl-L-alanyl-D-glutamyl-meso-2,6-diaminopimeloyl-D-alanyl-D-alanine. UDP-N-acetylmuramoyl-L-alanyl-D-glutamyl-6-carboxy-L-lysyl-D-alanyl-D-alanine + di-trans,poly-cis-Undecaprenyl phosphate <=> UMP + Undecaprenyl-diphospho-N-acetylmuramoyl-L-alanyl-D-glutamyl-meso-2,6-diaminopimeloyl-D-alanyl-D-alanine (R05630, EC 2.7.8.13). Catalysed by phospho-N-acetylmuramoyl-pentapeptide-transferase: murX (SACE_5854).
* Undecaprenyl-diphospho-N-acetylmuramoyl-L-alanyl-D-glutamyl-meso-2,6-diaminopimeloyl-D-alanyl-D-alanine <=> Undecaprenyl-diphospho-N-acetylmuramoyl-(N-acetylglucosamine)-L-alanyl-D-glutamyl-meso-2,6-diaminopimeloyl-D-alanyl-D-alanine. Undecaprenyl-diphospho-N-acetylmuramoyl-L-alanyl-D-glutamyl-meso-2,6-diaminopimeloyl-D-alanyl-D-alanine + UDP-N-acetyl-alpha-D-glucosamine <=> Undecaprenyl-diphospho-N-acetylmuramoyl-(N-acetylglucosamine)-L-alanyl-D-glutamyl-meso-2,6-diaminopimeloyl-D-alanyl-D-alanine + UDP (R05032, EC 2.4.1.227). Catalysed by UDP-N-acetylglucosamine--N-acetylmuramyl-(pentapeptide) pyrophosphoryl-undecaprenol N-acetylglucosamine transferase: murG (SACE_5851).
* Sucrose <=> D-Glucose + D-Fructose. Sucrose + H2O <=> D-Fructose + D-Glucose (R00801, EC 3.2.1.20). Catalysed by alpha-glucosidase: SACE_1330, aglA (SACE_1668), aglA (SACE_4257), SACE_5058, aglA (SACE_6260).
* UDP-glucose <=> alpha,alpha'-Trehalose 6-phosphate. UDP-glucose + alpha-D-Glucose 6-phosphate <=> UDP + alpha,alpha'-Trehalose 6-phosphate (R02737, EC 2.4.1.15). Catalysed by trehalose 6-phosphate synthase: otsA (SACE_0462).
* alpha,alpha'-Trehalose 6-phosphate <=> alpha,alpha-Trehalose. alpha,alpha'-Trehalose 6-phosphate + H2O <=> alpha,alpha-Trehalose + Orthophosphate (R02778, EC 3.1.3.12). Catalysed by trehalose 6-phosphate phosphatase: otsB2 (SACE_3700).
* Cellobiose <=> D-Glucose. Cellobiose + H2O <=> 2 D-Glucose (R00306, EC 3.2.1.21). Catalysed by beta-glucosidase: eryBI, bglSf, celD; beta-glucosidase: bglC3, bglA, bglB2.
* Cellulose <=> Cellodextrin. Cellulose + H2O <=> Cellulose + Cellodextrin (R11307, EC 3.2.1.4). Catalysed by endoglucanase: bglC (SACE_4004), celA (SACE_6060).
* Cellodextrin <=> Cellobiose. Cellodextrin + (n-2) H2O <=> (n-2) D-Glucose + Cellobiose (R02887, EC 3.2.1.21). Catalysed by beta-glucosidase: eryBI, bglSf, celD; beta-glucosidase: bglC3, bglA, bglB2.
* Cellodextrin <=> Cellobiose (R11308, EC 3.2.1.4). Catalysed by endoglucanase: bglC, celA.
* beta-D-Glucoside <=> D-Glucose. beta-D-Glucoside + H2O <=> D-Glucose + ROH (R03527, EC 3.2.1.21). Catalysed by beta-glucosidase: eryBI, bglSf, celD; beta-glucosidase: bglC3, bglA, bglB2.
* D-Glucuronolactone <=> D-Glucarate. D-Glucuronolactone + NAD+ + 2 H2O <=> D-Glucarate + NADH + H+ (R02957, EC 1.2.1.3). Catalysed by aldehyde dehydrogenase (NAD+): aldA, SACE_2895, thcA, aldH, SACE_3969, SACE_4926, SACE_6565.
* D-Glucarate <=> 5-Dehydro-4-deoxy-D-glucarate. D-Glucarate <=> 5-Dehydro-4-deoxy-D-glucarate + H2O (R02752, EC 4.2.1.40). Catalysed by glucarate dehydratase: SACE_0342, SACE_4841.
* 5-Dehydro-4-deoxy-D-glucarate <=> 2,5-Dioxopentanoate. 5-Dehydro-4-deoxy-D-glucarate <=> 2,5-Dioxopentanoate + H2O + CO2 (R02279, EC 4.2.1.41). Catalysed by 5-dehydro-4-deoxyglucarate dehydratase: dapA (SACE_0344).
* 2,5-Dioxopentanoate <=> 2-Oxoglutarate. 2,5-Dioxopentanoate + NAD+ + H2O <=> 2-Oxoglutarate + NADH + H+ (R11768, EC 1.2.1.-). Catalysed by alpha-ketoglutaric semialdehyde dehydrogenase: aldH.
* D-Glucarate <=> 2-Dehydro-3-deoxy-D-glucarate. D-Glucarate <=> 2-Dehydro-3-deoxy-D-glucarate + H2O (R08056, EC 4.2.1.40). Catalysed by glucarate dehydratase: SACE_0342, SACE_4841.
* L-Xylulose <=> L-Xylulose 1-phosphate. ATP + L-Xylulose <=> ADP + L-Xylulose 1-phosphate (R01902, EC 2.7.1.5). Catalysed by rhamnulokinase: rhaB (SACE_4103).
* O-Succinyl-L-homoserine <=> 2-Oxobutanoate. O-Succinyl-L-homoserine + H2O <=> 2-Oxobutanoate + Succinate + Ammonia (R00999, EC 2.5.1.48). Catalysed by cystathionine gamma-synthase: metB.
* O-Succinyl-L-homoserine <=> L-Homocysteine. O-Succinyl-L-homoserine + Hydrogen sulfide <=> L-Homocysteine + Succinate (R01288, EC 2.5.1.48). Catalysed by cystathionine gamma-synthase: metB.
* Adenosyl cobyrinate hexaamide <=> Adenosyl cobinamide. Adenosyl cobyrinate hexaamide + (R)-1-Aminopropan-2-ol <=> Adenosyl cobinamide + H2O (R05226, EC 3.5.1.90). Catalysed by adenosylcobinamide hydrolase: SACE_6498.
* Toluate <=> cis-1,2-Dihydroxy-4-methylcyclohexa-3,5-diene-1-carboxylate. Toluate + Oxygen + NADPH + H+ <=> cis-1,2-Dihydroxy-4-methylcyclohexa-3,5-diene-1-carboxylate + NADP+ (R05291, EC 1.14.12.-). Catalysed by benzoate/toluate 1,2-dioxygenase subunit alpha: benA; benzoate/toluate 1,2-dioxygenase subunit beta: benB; benzoate/toluate 1,2-dioxygenase reductase component: SACE_4377.
* Indole-3-acetaldehyde <=> Indole-3-acetate. Indole-3-acetaldehyde + NAD+ + H2O <=> Indole-3-acetate + NADH + H+ (R02678, EC 1.2.1.3). Catalysed by aldehyde dehydrogenase (NAD+): aldA, SACE_2895, thcA, aldH, SACE_3969, SACE_4926, SACE_6565.
* (Indol-3-yl)acetamide <=> Indole-3-acetate. (Indol-3-yl)acetamide + H2O <=> Indole-3-acetate + Ammonia (R03096, EC 3.5.1.4). Catalysed by amidase: SACE_2834, bam, SACE_5032.
* L-Formylkynurenine <=> Formylanthranilate. L-Formylkynurenine + H2O <=> Formylanthranilate + L-Alanine (R03936, EC 3.7.1.3). Catalysed by kynureninase: SACE_0279, SACE_4057.
* Anthranilate <=> L-Kynurenine. L-Kynurenine + H2O <=> Anthranilate + L-Alanine (R00987, EC 3.7.1.3). Catalysed by kynureninase: SACE_0279, SACE_4057.
* 3-Hydroxyanthranilate <=> Cinnavalininate. 2 3-Hydroxyanthranilate + 4 Oxygen <=> Cinnavalininate + 2 Superoxide + 2 Hydrogen peroxide + 2 H+ (R02670, EC 1.11.1.21, 1.11.1.6). Catalysed by catalase: katA, katE; catalase-peroxidase: katG.
* Nicotinate D-ribonucleotide <=> Nicotinate. Nicotinate D-ribonucleotide + Diphosphate + ADP + Orthophosphate <=> Nicotinate + 5-Phospho-alpha-D-ribose 1-diphosphate + ATP + H2O + H+ (R01724, EC 6.3.4.21). Catalysed by nicotinate phosphoribosyltransferase: pncB (SACE_1200), pncB (SACE_2423).
* Nicotinate <=> Nicotinamide. Nicotinamide + H2O <=> Nicotinate + Ammonia (R01268, EC 3.5.1.19). Catalysed by nicotinamidase/pyrazinamidase: pncA (SACE_1199).
* Nicotinate D-ribonucleotide <=> Deamino-NAD+. Deamino-NAD+ + H2O <=> AMP + Nicotinate D-ribonucleotide (R03004, EC 3.6.1.22). Catalysed by NAD+ diphosphatase: nudC (SACE_1091).
* Nicotinate D-ribonucleotide <=> Nicotinate D-ribonucleoside. Nicotinate D-ribonucleotide + H2O <=> Nicotinate D-ribonucleoside + Orthophosphate (R03346, EC 3.1.3.5). Catalysed by 5'-nucleotidase: SACE_4720; 5'-nucleotidase: SACE_0574.
* Nicotinate D-ribonucleoside <=> Nicotinate. Nicotinate D-ribonucleoside + Orthophosphate <=> Nicotinate + alpha-D-Ribose 1-phosphate + H+ (R02295, EC 2.4.2.1). Catalysed by purine-nucleoside phosphorylase: deoD.
* NAD+ <=> NADP+. ATP + NAD+ <=> ADP + NADP+ (R00104, EC 2.7.1.23). Catalysed by NAD+ kinase: SACE_5249.
* NAD+ <=> Nicotinamide. NAD+ + Histone N6-acetyl-L-lysine + H2O <=> Nicotinamide + Histone-L-lysine + O-Acetyl-ADP-ribose + H+ (R10633, EC 2.3.1.286). Catalysed by NAD-dependent protein deacetylase/lipoamidase: SACE_3798.
* NAD+ <=> Nicotinamide. NAD+ + Protein N6-acetyl-L-lysine + H2O <=> Nicotinamide + Protein lysine + O-Acetyl-ADP-ribose + H+ (R10634, EC 2.3.1.286). Catalysed by NAD-dependent protein deacetylase/lipoamidase: SACE_3798.
* NAD+ <=> NADP+. NADPH + NAD+ + H+ <=> NADP+ + NADH + H+ (R13176, EC 7.1.1.1). Catalysed by proton-translocating NAD(P)+ transhydrogenase subunit alpha: pntAA (SACE_5818), pntAb (SACE_5819); proton-translocating NAD(P)+ transhydrogenase subunit beta: pntB (SACE_5820).
* dGDP <=> dGTP. dGTP + Pyruvate <=> dGDP + Phosphoenolpyruvate (R01858, EC 2.7.1.40). Catalysed by pyruvate kinase: pyk3.
* dGDP <=> dGMP. ATP + dGMP <=> ADP + dGDP (R02090, EC 2.7.4.8). Catalysed by guanylate kinase: gmk.
* dCDP <=> dCMP. ATP + dCMP <=> ADP + dCDP (R01665, EC 2.7.4.25). Catalysed by CMP/dCMP kinase: cmk.
* Links Enzyme N6-(lipoyl)lysine + 4-Methyl-2-oxopentanoate and [Dihydrolipoyllysine-residue (2-methylpropanoyl)transferase] S-(3-methylbutanoyl)dihydrolipoyllysine. 4-Methyl-2-oxopentanoate + Enzyme N6-(lipoyl)lysine <=> [Dihydrolipoyllysine-residue (2-methylpropanoyl)transferase] S-(3-methylbutanoyl)dihydrolipoyllysine + CO2 (R01702, EC 1.2.4.4). Catalysed by 2-oxoisovalerate dehydrogenase E1 component subunit alpha: pdhA2, bkdA, SACE_7294; 2-oxoisovalerate dehydrogenase E1 component subunit beta: pdhB1, pdhB2; 2-oxoisovalerate dehydrogenase E1 component: SACE_3884.
* (beta-D-Mannuronate)n <=> (Alginate)n (R08693, EC 5.1.3.37). Catalysed by mannuronan 5-epimerase: SACE_3182.
* L-Alanine <=> Pyruvate. L-Alanine + NAD+ + H2O <=> Pyruvate + Ammonia + NADH + H+ (R00396, EC 1.4.1.1). Catalysed by alanine dehydrogenase: ald (SACE_6380).
* L-Alanine <=> D-Alanine (R00401, EC 5.1.1.1). Catalysed by alanine racemase: alr (SACE_6764).
* (1R,6S)-1,6-Dihydroxycyclohexa-2,4-diene-1-carboxylate <=> Benzoate. Benzoate + NADPH + H+ + Oxygen <=> (1R,6S)-1,6-Dihydroxycyclohexa-2,4-diene-1-carboxylate + NADP+ (R05622, EC 1.14.12.10). Catalysed by benzoate/toluate 1,2-dioxygenase subunit alpha: benA; benzoate/toluate 1,2-dioxygenase subunit beta: benB; benzoate/toluate 1,2-dioxygenase reductase component: SACE_4377.
* Formate <=> CO2. Formate + NAD+ <=> H+ + CO2 + NADH (R00519, EC 1.17.1.9). Catalysed by formate dehydrogenase major subunit: SACE_2432, SACE_3561, SACE_3562; formate dehydrogenase iron-sulfur subunit: SACE_3563.
* L-Citrulline <=> L-Arginine. L-Arginine + H2O <=> L-Citrulline + Ammonia (R00552, EC 3.5.3.6). Catalysed by arginine deiminase: arcA (SACE_0131).
